SRR9274807.asm1 (Gibbons-Lab/2021_microbiome_course_data): Folate biosynthesis
Organism: an organism or community that the file does not name
5 reactions and 3 genes.
The model file names no subsystems; reactions are grouped by the subsystem or pathway that their identifiers have in BiGG, VMH, KEGG or MetaCyc, so a group may be only a fragment of its pathway.

- Folate + H+ + NADH => 7,8-Dihydrofolate + NAD+ in the cytosol. Dihydrofolate:NAD+ oxidoreductase (EC 1.5.1.3), encoded by k141_17_109.
- Dihydroneopterin => 2 Amino 4 hydroxy 6 hydroxymethyl 7 8 dihydropteridine + Glycolaldehyde in the cytosol. Dihydroneopterin aldolase, encoded by k141_45_4.
- 2 Amino 4 hydroxy 6 hydroxymethyl 7 8 dihydropteridine + 4-Aminobenzoate => Dihydropteroate + H2O in the cytosol. Dihydropteroate synthase, encoded by k141_45_3.
- Folate + 2 H+ + 2 NADH => 2 NAD+ + 5,6,7,8-Tetrahydrofolate in the cytosol. 5,6,7,8-Tetrahydrofolate:NAD+ oxidoreductase (EC 1.5.1.3), encoded by k141_17_109.
- Folate + 2 H+ + 2 NADPH => 2 NADP+ + 5,6,7,8-Tetrahydrofolate in the cytosol. 5,6,7,8-Tetrahydrofolate:NADP+ oxidoreductase (EC 1.5.1.3), encoded by k141_17_109.

Genes: k141_17_109, k141_45_4, k141_45_3